bile acids degradation in Streptococcus parasanguinis ATCC 15912
Subsystem of Generated by homology with MetaCyc database (JunGeng/Microbiota-D3), a genome-scale metabolic model of Streptococcus parasanguinis ATCC 15912. It holds 4 reactions and 1 gene.

- 12alpha-hydroxy-3-oxochol-4,6-dien-24-oyl-CoA + NADH + H+ → 12alpha-hydroxy-3-oxochol-4-en-24-oyl-CoA + NAD+ in the system. 12alpha-hydroxy-3-oxochol-4,6-dien-24-oyl-CoA 6-reductase (EC 1.3.1.114), encoded by HMPREF0833_RS06100.
- 12alpha-hydroxy-3-oxochol-4-en-24-oyl-CoA + NADH + H+ → 12alpha-hydroxy-3-oxocholan-24-oyl-CoA + NAD+ in the system. 12alpha-hydroxy-3-oxochol-4-en-24-oyl-CoA 4-reductase (EC 1.3.1.114), encoded by HMPREF0833_RS06100.
- 3-oxochol-4,6-dien-24-oyl-CoA + NADH + H+ → 3-oxochol-4-en-24-oyl-CoA + NAD+ in the system. 3-oxochol-4,6-dien-24-oyl-CoA 6-reductase (EC 1.3.1.114), encoded by HMPREF0833_RS06100.
- 3-oxochol-4-en-24-oyl-CoA + NADH + H+ → 3-oxocholan-24-oyl-CoA + NAD+ in the system. 3-oxochol-4-en-24-oyl-CoA 4-reductase (EC 1.3.1.114), encoded by HMPREF0833_RS06100.